AGORA2 Enterobacter cloacae subsp dissolvens SDM: Toluene degradation
Organism: Enterobacter cloacae subsp dissolvens SDM
4 reactions and 5 genes.

1. (3S)-3-Hydroxyacyl-CoA:NAD+ oxidoreductase (3HACOAOR)
   (Hydroxymethylphenyl)succinyl-CoA + NAD+ <-> Benzoylsuccinyl-CoA + H+ + NADH  (cytosol)
   Genes: A3UG_RS16490 or A3UG_RS22275 or WP_071530968.1

2. 3-Methylbenzaldehyde: NADP+ Oxidoreductase (3MBALDOR)
   3-Methylbenzaldehyde + H2O + NADP+ <-> 2 H+ + m-toluate + NADPH  (cytosol)
   Genes: WP_014833195.1

3. benzaldehyde:NADP+ oxidoreductase (BZALDOR)
   Benzaldehyde + H2O + NADP+ <-> benzoate + 2 H+ + NADPH  (cytosol)
   Genes: WP_014833195.1

4. 4-Carboxymethyl-4-methylbut-2-en-1,4-olide methylmutase (CMMBMM)
   4-Methylmuconolactone <-> 3-Methylmuconolactone  (cytosol)
   Genes: purE [WP_013095919.1]